Alternate Carbon, Ascorbate and Aldarate Metabolism in Pseudomonas putida KT2440
Subsystem of m9-EX_T4hcinnm_e:2.02-EX_fer_e:1.4505Context_Model (extrevaro/e-merlin), a genome-scale metabolic model of Pseudomonas putida KT2440. It holds 5 reactions and 5 genes.
The model file names no subsystems; reactions are grouped by the subsystem or pathway that their identifiers have in BiGG, VMH, KEGG or MetaCyc, so a group may be only a fragment of its pathway.

- 2,5-diketo-D-gluconate + H+ + NADPH -> 2-Dehydro-D-gluconate + NADP+ in the cytosol. 2 5 diketo D gluconate reductase, encoded by PP_2368.
- D-Galacturonate + H2O + NAD+ <-> D-Galactarate + 2 H+ + NADH in the cytosol. Galacturonate dehydrogenase, encoded by PP_1171.
- D-Glucuronate + H2O + NAD+ <-> D-Glucarate + 2 H+ + NADH in the cytosol. Glucoronate dehydrogenase, encoded by PP_1171.
- 5-Dehydro-4-deoxy-D-glucarate + H+ -> 2 5 Dioxopentanoate C5H5O4 + CO2 + H2O in the cytosol. 5 dehydro 4 deoxyglucarate dehydratase   decarboxylating, encoded by PP_3599.
- 2 5 Dioxopentanoate C5H5O4 + H2O + NADP+ <-> 2-Oxoglutarate + 2 H+ + NADPH in the cytosol. Ketoglutarate semialdehyde dehydrogenase, encoded by PP_1256 or PP_3602.